Path2Models BMID000000141916: alpha-Linolenic acid metabolism
Organism: Neisseria meningitidis serogroup A / serotype 4A (strain Z2491)
3 reactions and 3 genes.
The model assigns no subsystems; reactions are grouped by the KEGG pathway of their KEGG reaction, so a group may be only a fragment of its pathway. Arrows are two-way because the pipeline did not curate directions.

1. R07859, EC 3.1.1.4
   alpha-linolenate + 1-acylglycerophosphocholine ⇌ a 1,2-diacyl-sn-glycero-3-phosphocholine + H2O  (intracellular)
   Genes: NMA2021

2. R07860, EC 3.1.1.32
   2-acylglycerophosphocholine + alpha-linolenate ⇌ a 1,2-diacyl-sn-glycero-3-phosphocholine + H2O  (intracellular)
   Genes: NMA2021

3. R07902, EC 3.1.2.20, 3.2.1.-
   H2O + jasmonoyl-CoA ⇌ H(+) + CoA + (+)-7-iso-jasmonate  (intracellular)
   Genes: MetaCyc_GI3Q_1038_MONOMER or MetaCyc_GI3Q_1537_MONOMER